modelPP_Hemoglobin (edkerk/pcSecYeastSpecies): Reactions with no subsystem (part 86 of 115)
Organism: Komagataella phaffii GS115
18080 reactions and 849 genes.

15686. r_PAS_chr2-2_0278_peptide_translation
   870 H2O + 435 ATP + 435 GTP + 6 L-Tyrosyl-tRNA(Tyr) + 17 L-Alanyl-tRNA(Ala) + 9 L-Arginyl-tRNA(Arg) + 6 L-Asparaginyl-tRNA(Asn) + L-Cysteinyl-tRNA(Cys) + 7 L-Glutaminyl-tRNA(Gln) + 14 Glycyl-tRNA(Gly) + 4 L-Histidyl-tRNA(His) + 10 L-Isoleucyl-tRNA(Ile) + 25 L-Leucyl-tRNA(Leu) + 24 L-Lysine-tRNA (Lys) + 3 L-Methionyl-tRNA (Met) + 13 L-Phenylalanyl-tRNA(Phe) + 10 L-Prolyl-tRNA(Pro) + 20 L-Seryl-tRNA(Ser) + 15 L-Threonyl-tRNA(Thr) + 3 L-Tryptophanyl-tRNA(Trp) + 15 L-Valyl-tRNA(Val) + 5 L-Aspartyl-tRNA(Asp) + 10 L-Glutamyl-tRNA(Glu) => 870 H+ + 870 Phosphate + 435 ADP + 435 GDP + 6 tRNA(Tyr) + 17 tRNA(Ala) + 9 tRNA(Arg) + 6 tRNA(Asn) + tRNA(Cys) + 7 tRNA(Gln) + 14 tRNA(Gly) + 4 tRNA(His) + 10 tRNA(Ile) + 25 tRNA(Leu) + 24 tRNA(Lys) + 3 tRNA(Met) + 13 tRNA(Phe) + 10 tRNA(Pro) + 20 tRNA(Ser) + 15 tRNA(Thr) + 3 tRNA(Trp) + 15 tRNA(Val) + 5 tRNA(Asp) + 10 tRNA (Glu) + PAS_chr2-2_0278_peptide  (cytoplasm)

15687. r_PAS_chr2-2_0279_peptide_translation
   1226 H2O + 613 ATP + 613 GTP + 13 L-Tyrosyl-tRNA(Tyr) + 17 L-Alanyl-tRNA(Ala) + 10 L-Arginyl-tRNA(Arg) + 19 L-Asparaginyl-tRNA(Asn) + 2 L-Cysteinyl-tRNA(Cys) + 5 L-Glutaminyl-tRNA(Gln) + 12 Glycyl-tRNA(Gly) + 9 L-Histidyl-tRNA(His) + 13 L-Isoleucyl-tRNA(Ile) + 28 L-Leucyl-tRNA(Leu) + 28 L-Lysine-tRNA (Lys) + 6 L-Methionyl-tRNA (Met) + 16 L-Phenylalanyl-tRNA(Phe) + 12 L-Prolyl-tRNA(Pro) + 27 L-Seryl-tRNA(Ser) + 25 L-Threonyl-tRNA(Thr) + 5 L-Tryptophanyl-tRNA(Trp) + 21 L-Valyl-tRNA(Val) + 24 L-Aspartyl-tRNA(Asp) + 14 L-Glutamyl-tRNA(Glu) => 1226 H+ + 1226 Phosphate + 613 ADP + 613 GDP + 13 tRNA(Tyr) + 17 tRNA(Ala) + 10 tRNA(Arg) + 19 tRNA(Asn) + 2 tRNA(Cys) + 5 tRNA(Gln) + 12 tRNA(Gly) + 9 tRNA(His) + 13 tRNA(Ile) + 28 tRNA(Leu) + 28 tRNA(Lys) + 6 tRNA(Met) + 16 tRNA(Phe) + 12 tRNA(Pro) + 27 tRNA(Ser) + 25 tRNA(Thr) + 5 tRNA(Trp) + 21 tRNA(Val) + 24 tRNA(Asp) + 14 tRNA (Glu) + PAS_chr2-2_0279_peptide  (cytoplasm)

15688. r_PAS_chr2-2_0283_peptide_translation
   614 H2O + 307 ATP + 307 GTP + 10 L-Tyrosyl-tRNA(Tyr) + 9 L-Alanyl-tRNA(Ala) + 6 L-Arginyl-tRNA(Arg) + L-Asparaginyl-tRNA(Asn) + 2 L-Cysteinyl-tRNA(Cys) + 4 L-Glutaminyl-tRNA(Gln) + 15 Glycyl-tRNA(Gly) + 6 L-Histidyl-tRNA(His) + 14 L-Isoleucyl-tRNA(Ile) + 15 L-Leucyl-tRNA(Leu) + 10 L-Lysine-tRNA (Lys) + 4 L-Methionyl-tRNA (Met) + 4 L-Phenylalanyl-tRNA(Phe) + 11 L-Prolyl-tRNA(Pro) + 9 L-Seryl-tRNA(Ser) + 8 L-Threonyl-tRNA(Thr) + 2 L-Tryptophanyl-tRNA(Trp) + 16 L-Valyl-tRNA(Val) + 4 L-Aspartyl-tRNA(Asp) + 3 L-Glutamyl-tRNA(Glu) => 614 H+ + 614 Phosphate + 307 ADP + 307 GDP + 10 tRNA(Tyr) + 9 tRNA(Ala) + 6 tRNA(Arg) + tRNA(Asn) + 2 tRNA(Cys) + 4 tRNA(Gln) + 15 tRNA(Gly) + 6 tRNA(His) + 14 tRNA(Ile) + 15 tRNA(Leu) + 10 tRNA(Lys) + 4 tRNA(Met) + 4 tRNA(Phe) + 11 tRNA(Pro) + 9 tRNA(Ser) + 8 tRNA(Thr) + 2 tRNA(Trp) + 16 tRNA(Val) + 4 tRNA(Asp) + 3 tRNA (Glu) + PAS_chr2-2_0283_peptide  (cytoplasm)

15689. r_PAS_chr2-2_0286_peptide_translation
   3070 H2O + 1535 ATP + 1535 GTP + 32 L-Tyrosyl-tRNA(Tyr) + 46 L-Alanyl-tRNA(Ala) + 37 L-Arginyl-tRNA(Arg) + 38 L-Asparaginyl-tRNA(Asn) + 16 L-Cysteinyl-tRNA(Cys) + 20 L-Glutaminyl-tRNA(Gln) + 37 Glycyl-tRNA(Gly) + 17 L-Histidyl-tRNA(His) + 47 L-Isoleucyl-tRNA(Ile) + 82 L-Leucyl-tRNA(Leu) + 54 L-Lysine-tRNA (Lys) + 18 L-Methionyl-tRNA (Met) + 37 L-Phenylalanyl-tRNA(Phe) + 37 L-Prolyl-tRNA(Pro) + 63 L-Seryl-tRNA(Ser) + 38 L-Threonyl-tRNA(Thr) + 18 L-Tryptophanyl-tRNA(Trp) + 53 L-Valyl-tRNA(Val) + 36 L-Aspartyl-tRNA(Asp) + 41 L-Glutamyl-tRNA(Glu) => 3070 H+ + 3070 Phosphate + 1535 ADP + 1535 GDP + 32 tRNA(Tyr) + 46 tRNA(Ala) + 37 tRNA(Arg) + 38 tRNA(Asn) + 16 tRNA(Cys) + 20 tRNA(Gln) + 37 tRNA(Gly) + 17 tRNA(His) + 47 tRNA(Ile) + 82 tRNA(Leu) + 54 tRNA(Lys) + 18 tRNA(Met) + 37 tRNA(Phe) + 37 tRNA(Pro) + 63 tRNA(Ser) + 38 tRNA(Thr) + 18 tRNA(Trp) + 53 tRNA(Val) + 36 tRNA(Asp) + 41 tRNA (Glu) + PAS_chr2-2_0286_peptide  (cytoplasm)

15690. r_PAS_chr2-2_0288_peptide_translation
   1314 H2O + 657 ATP + 657 GTP + 10 L-Tyrosyl-tRNA(Tyr) + 33 L-Alanyl-tRNA(Ala) + 10 L-Arginyl-tRNA(Arg) + 14 L-Asparaginyl-tRNA(Asn) + 3 L-Cysteinyl-tRNA(Cys) + 5 L-Glutaminyl-tRNA(Gln) + 28 Glycyl-tRNA(Gly) + 9 L-Histidyl-tRNA(His) + 22 L-Isoleucyl-tRNA(Ile) + 31 L-Leucyl-tRNA(Leu) + 20 L-Lysine-tRNA (Lys) + 8 L-Methionyl-tRNA (Met) + 12 L-Phenylalanyl-tRNA(Phe) + 18 L-Prolyl-tRNA(Pro) + 19 L-Seryl-tRNA(Ser) + 17 L-Threonyl-tRNA(Thr) + 4 L-Tryptophanyl-tRNA(Trp) + 23 L-Valyl-tRNA(Val) + 21 L-Aspartyl-tRNA(Asp) + 21 L-Glutamyl-tRNA(Glu) => 1314 H+ + 1314 Phosphate + 657 ADP + 657 GDP + 10 tRNA(Tyr) + 33 tRNA(Ala) + 10 tRNA(Arg) + 14 tRNA(Asn) + 3 tRNA(Cys) + 5 tRNA(Gln) + 28 tRNA(Gly) + 9 tRNA(His) + 22 tRNA(Ile) + 31 tRNA(Leu) + 20 tRNA(Lys) + 8 tRNA(Met) + 12 tRNA(Phe) + 18 tRNA(Pro) + 19 tRNA(Ser) + 17 tRNA(Thr) + 4 tRNA(Trp) + 23 tRNA(Val) + 21 tRNA(Asp) + 21 tRNA (Glu) + PAS_chr2-2_0288_peptide  (cytoplasm)

15691. r_PAS_chr2-2_0290_peptide_translation
   1102 H2O + 551 ATP + 551 GTP + 7 L-Tyrosyl-tRNA(Tyr) + 17 L-Alanyl-tRNA(Ala) + 16 L-Arginyl-tRNA(Arg) + 12 L-Asparaginyl-tRNA(Asn) + 5 L-Cysteinyl-tRNA(Cys) + 15 L-Glutaminyl-tRNA(Gln) + 13 Glycyl-tRNA(Gly) + 6 L-Histidyl-tRNA(His) + 12 L-Isoleucyl-tRNA(Ile) + 14 L-Leucyl-tRNA(Leu) + 22 L-Lysine-tRNA (Lys) + 6 L-Methionyl-tRNA (Met) + 8 L-Phenylalanyl-tRNA(Phe) + 22 L-Prolyl-tRNA(Pro) + 32 L-Seryl-tRNA(Ser) + 7 L-Threonyl-tRNA(Thr) + 11 L-Tryptophanyl-tRNA(Trp) + 15 L-Valyl-tRNA(Val) + 16 L-Aspartyl-tRNA(Asp) + 19 L-Glutamyl-tRNA(Glu) => 1102 H+ + 1102 Phosphate + 551 ADP + 551 GDP + 7 tRNA(Tyr) + 17 tRNA(Ala) + 16 tRNA(Arg) + 12 tRNA(Asn) + 5 tRNA(Cys) + 15 tRNA(Gln) + 13 tRNA(Gly) + 6 tRNA(His) + 12 tRNA(Ile) + 14 tRNA(Leu) + 22 tRNA(Lys) + 6 tRNA(Met) + 8 tRNA(Phe) + 22 tRNA(Pro) + 32 tRNA(Ser) + 7 tRNA(Thr) + 11 tRNA(Trp) + 15 tRNA(Val) + 16 tRNA(Asp) + 19 tRNA (Glu) + PAS_chr2-2_0290_peptide  (cytoplasm)

15692. r_PAS_chr2-2_0293_peptide_translation
   1110 H2O + 555 ATP + 555 GTP + 9 L-Tyrosyl-tRNA(Tyr) + 19 L-Alanyl-tRNA(Ala) + 14 L-Arginyl-tRNA(Arg) + 13 L-Asparaginyl-tRNA(Asn) + 3 L-Cysteinyl-tRNA(Cys) + 10 L-Glutaminyl-tRNA(Gln) + 16 Glycyl-tRNA(Gly) + 7 L-Histidyl-tRNA(His) + 5 L-Isoleucyl-tRNA(Ile) + 21 L-Leucyl-tRNA(Leu) + 20 L-Lysine-tRNA (Lys) + 9 L-Methionyl-tRNA (Met) + 11 L-Phenylalanyl-tRNA(Phe) + 23 L-Prolyl-tRNA(Pro) + 21 L-Seryl-tRNA(Ser) + 14 L-Threonyl-tRNA(Thr) + 9 L-Tryptophanyl-tRNA(Trp) + 16 L-Valyl-tRNA(Val) + 21 L-Aspartyl-tRNA(Asp) + 16 L-Glutamyl-tRNA(Glu) => 1110 H+ + 1110 Phosphate + 555 ADP + 555 GDP + 9 tRNA(Tyr) + 19 tRNA(Ala) + 14 tRNA(Arg) + 13 tRNA(Asn) + 3 tRNA(Cys) + 10 tRNA(Gln) + 16 tRNA(Gly) + 7 tRNA(His) + 5 tRNA(Ile) + 21 tRNA(Leu) + 20 tRNA(Lys) + 9 tRNA(Met) + 11 tRNA(Phe) + 23 tRNA(Pro) + 21 tRNA(Ser) + 14 tRNA(Thr) + 9 tRNA(Trp) + 16 tRNA(Val) + 21 tRNA(Asp) + 16 tRNA (Glu) + PAS_chr2-2_0293_peptide  (cytoplasm)

15693. r_PAS_chr2-2_0294_peptide_translation
   1590 H2O + 795 ATP + 795 GTP + 21 L-Tyrosyl-tRNA(Tyr) + 34 L-Alanyl-tRNA(Ala) + 21 L-Arginyl-tRNA(Arg) + 15 L-Asparaginyl-tRNA(Asn) + 6 L-Cysteinyl-tRNA(Cys) + 15 L-Glutaminyl-tRNA(Gln) + 37 Glycyl-tRNA(Gly) + 6 L-Histidyl-tRNA(His) + 15 L-Isoleucyl-tRNA(Ile) + 25 L-Leucyl-tRNA(Leu) + 27 L-Lysine-tRNA (Lys) + 19 L-Methionyl-tRNA (Met) + 17 L-Phenylalanyl-tRNA(Phe) + 15 L-Prolyl-tRNA(Pro) + 30 L-Seryl-tRNA(Ser) + 20 L-Threonyl-tRNA(Thr) + 3 L-Tryptophanyl-tRNA(Trp) + 25 L-Valyl-tRNA(Val) + 14 L-Aspartyl-tRNA(Asp) + 32 L-Glutamyl-tRNA(Glu) => 1590 H+ + 1590 Phosphate + 795 ADP + 795 GDP + 21 tRNA(Tyr) + 34 tRNA(Ala) + 21 tRNA(Arg) + 15 tRNA(Asn) + 6 tRNA(Cys) + 15 tRNA(Gln) + 37 tRNA(Gly) + 6 tRNA(His) + 15 tRNA(Ile) + 25 tRNA(Leu) + 27 tRNA(Lys) + 19 tRNA(Met) + 17 tRNA(Phe) + 15 tRNA(Pro) + 30 tRNA(Ser) + 20 tRNA(Thr) + 3 tRNA(Trp) + 25 tRNA(Val) + 14 tRNA(Asp) + 32 tRNA (Glu) + PAS_chr2-2_0294_peptide  (cytoplasm)

15694. r_PAS_chr2-2_0302_peptide_translation
   3106 H2O + 1553 ATP + 1553 GTP + 20 L-Tyrosyl-tRNA(Tyr) + 42 L-Alanyl-tRNA(Ala) + 35 L-Arginyl-tRNA(Arg) + 43 L-Asparaginyl-tRNA(Asn) + 7 L-Cysteinyl-tRNA(Cys) + 26 L-Glutaminyl-tRNA(Gln) + 46 Glycyl-tRNA(Gly) + 24 L-Histidyl-tRNA(His) + 66 L-Isoleucyl-tRNA(Ile) + 69 L-Leucyl-tRNA(Leu) + 47 L-Lysine-tRNA (Lys) + 10 L-Methionyl-tRNA (Met) + 36 L-Phenylalanyl-tRNA(Phe) + 31 L-Prolyl-tRNA(Pro) + 70 L-Seryl-tRNA(Ser) + 46 L-Threonyl-tRNA(Thr) + 3 L-Tryptophanyl-tRNA(Trp) + 57 L-Valyl-tRNA(Val) + 45 L-Aspartyl-tRNA(Asp) + 53 L-Glutamyl-tRNA(Glu) => 3106 H+ + 3106 Phosphate + 1553 ADP + 1553 GDP + 20 tRNA(Tyr) + 42 tRNA(Ala) + 35 tRNA(Arg) + 43 tRNA(Asn) + 7 tRNA(Cys) + 26 tRNA(Gln) + 46 tRNA(Gly) + 24 tRNA(His) + 66 tRNA(Ile) + 69 tRNA(Leu) + 47 tRNA(Lys) + 10 tRNA(Met) + 36 tRNA(Phe) + 31 tRNA(Pro) + 70 tRNA(Ser) + 46 tRNA(Thr) + 3 tRNA(Trp) + 57 tRNA(Val) + 45 tRNA(Asp) + 53 tRNA (Glu) + PAS_chr2-2_0302_peptide  (cytoplasm)

15695. r_PAS_chr2-2_0303_peptide_translation
   1858 H2O + 929 ATP + 929 GTP + 10 L-Tyrosyl-tRNA(Tyr) + 30 L-Alanyl-tRNA(Ala) + 23 L-Arginyl-tRNA(Arg) + 22 L-Asparaginyl-tRNA(Asn) + 2 L-Cysteinyl-tRNA(Cys) + 15 L-Glutaminyl-tRNA(Gln) + 36 Glycyl-tRNA(Gly) + 10 L-Histidyl-tRNA(His) + 24 L-Isoleucyl-tRNA(Ile) + 54 L-Leucyl-tRNA(Leu) + 19 L-Lysine-tRNA (Lys) + 11 L-Methionyl-tRNA (Met) + 20 L-Phenylalanyl-tRNA(Phe) + 25 L-Prolyl-tRNA(Pro) + 39 L-Seryl-tRNA(Ser) + 33 L-Threonyl-tRNA(Thr) + 8 L-Tryptophanyl-tRNA(Trp) + 33 L-Valyl-tRNA(Val) + 24 L-Aspartyl-tRNA(Asp) + 26 L-Glutamyl-tRNA(Glu) => 1858 H+ + 1858 Phosphate + 929 ADP + 929 GDP + 10 tRNA(Tyr) + 30 tRNA(Ala) + 23 tRNA(Arg) + 22 tRNA(Asn) + 2 tRNA(Cys) + 15 tRNA(Gln) + 36 tRNA(Gly) + 10 tRNA(His) + 24 tRNA(Ile) + 54 tRNA(Leu) + 19 tRNA(Lys) + 11 tRNA(Met) + 20 tRNA(Phe) + 25 tRNA(Pro) + 39 tRNA(Ser) + 33 tRNA(Thr) + 8 tRNA(Trp) + 33 tRNA(Val) + 24 tRNA(Asp) + 26 tRNA (Glu) + PAS_chr2-2_0303_peptide  (cytoplasm)

15696. r_PAS_chr2-2_0309_peptide_translation
   586 H2O + 293 ATP + 293 GTP + 7 L-Tyrosyl-tRNA(Tyr) + 6 L-Alanyl-tRNA(Ala) + 5 L-Arginyl-tRNA(Arg) + 8 L-Asparaginyl-tRNA(Asn) + L-Cysteinyl-tRNA(Cys) + 3 L-Glutaminyl-tRNA(Gln) + 9 Glycyl-tRNA(Gly) + 9 L-Isoleucyl-tRNA(Ile) + 15 L-Leucyl-tRNA(Leu) + 10 L-Lysine-tRNA (Lys) + 5 L-Methionyl-tRNA (Met) + 7 L-Phenylalanyl-tRNA(Phe) + 4 L-Prolyl-tRNA(Pro) + 16 L-Seryl-tRNA(Ser) + 9 L-Threonyl-tRNA(Thr) + L-Tryptophanyl-tRNA(Trp) + 9 L-Valyl-tRNA(Val) + 15 L-Aspartyl-tRNA(Asp) + 7 L-Glutamyl-tRNA(Glu) => 586 H+ + 586 Phosphate + 293 ADP + 293 GDP + 7 tRNA(Tyr) + 6 tRNA(Ala) + 5 tRNA(Arg) + 8 tRNA(Asn) + tRNA(Cys) + 3 tRNA(Gln) + 9 tRNA(Gly) + 9 tRNA(Ile) + 15 tRNA(Leu) + 10 tRNA(Lys) + 5 tRNA(Met) + 7 tRNA(Phe) + 4 tRNA(Pro) + 16 tRNA(Ser) + 9 tRNA(Thr) + tRNA(Trp) + 9 tRNA(Val) + 15 tRNA(Asp) + 7 tRNA (Glu) + PAS_chr2-2_0309_peptide  (cytoplasm)

15697. r_PAS_chr2-2_0311_peptide_translation
   686 H2O + 343 ATP + 343 GTP + 8 L-Tyrosyl-tRNA(Tyr) + 2 L-Alanyl-tRNA(Ala) + 8 L-Arginyl-tRNA(Arg) + 12 L-Asparaginyl-tRNA(Asn) + 7 L-Cysteinyl-tRNA(Cys) + 6 L-Glutaminyl-tRNA(Gln) + 13 Glycyl-tRNA(Gly) + 6 L-Histidyl-tRNA(His) + 11 L-Isoleucyl-tRNA(Ile) + 13 L-Leucyl-tRNA(Leu) + 9 L-Lysine-tRNA (Lys) + 4 L-Methionyl-tRNA (Met) + 7 L-Phenylalanyl-tRNA(Phe) + 13 L-Prolyl-tRNA(Pro) + 5 L-Seryl-tRNA(Ser) + 10 L-Threonyl-tRNA(Thr) + 2 L-Tryptophanyl-tRNA(Trp) + 12 L-Valyl-tRNA(Val) + 10 L-Aspartyl-tRNA(Asp) + 13 L-Glutamyl-tRNA(Glu) => 686 H+ + 686 Phosphate + 343 ADP + 343 GDP + 8 tRNA(Tyr) + 2 tRNA(Ala) + 8 tRNA(Arg) + 12 tRNA(Asn) + 7 tRNA(Cys) + 6 tRNA(Gln) + 13 tRNA(Gly) + 6 tRNA(His) + 11 tRNA(Ile) + 13 tRNA(Leu) + 9 tRNA(Lys) + 4 tRNA(Met) + 7 tRNA(Phe) + 13 tRNA(Pro) + 5 tRNA(Ser) + 10 tRNA(Thr) + 2 tRNA(Trp) + 12 tRNA(Val) + 10 tRNA(Asp) + 13 tRNA (Glu) + PAS_chr2-2_0311_peptide  (cytoplasm)

15698. r_PAS_chr2-2_0314_peptide_translation
   5054 H2O + 2527 ATP + 2527 GTP + 37 L-Tyrosyl-tRNA(Tyr) + 71 L-Alanyl-tRNA(Ala) + 62 L-Arginyl-tRNA(Arg) + 75 L-Asparaginyl-tRNA(Asn) + 12 L-Cysteinyl-tRNA(Cys) + 45 L-Glutaminyl-tRNA(Gln) + 63 Glycyl-tRNA(Gly) + 33 L-Histidyl-tRNA(His) + 83 L-Isoleucyl-tRNA(Ile) + 148 L-Leucyl-tRNA(Leu) + 91 L-Lysine-tRNA (Lys) + 19 L-Methionyl-tRNA (Met) + 49 L-Phenylalanyl-tRNA(Phe) + 57 L-Prolyl-tRNA(Pro) + 112 L-Seryl-tRNA(Ser) + 59 L-Threonyl-tRNA(Thr) + 10 L-Tryptophanyl-tRNA(Trp) + 74 L-Valyl-tRNA(Val) + 76 L-Aspartyl-tRNA(Asp) + 87 L-Glutamyl-tRNA(Glu) => 5054 H+ + 5054 Phosphate + 2527 ADP + 2527 GDP + 37 tRNA(Tyr) + 71 tRNA(Ala) + 62 tRNA(Arg) + 75 tRNA(Asn) + 12 tRNA(Cys) + 45 tRNA(Gln) + 63 tRNA(Gly) + 33 tRNA(His) + 83 tRNA(Ile) + 148 tRNA(Leu) + 91 tRNA(Lys) + 19 tRNA(Met) + 49 tRNA(Phe) + 57 tRNA(Pro) + 112 tRNA(Ser) + 59 tRNA(Thr) + 10 tRNA(Trp) + 74 tRNA(Val) + 76 tRNA(Asp) + 87 tRNA (Glu) + PAS_chr2-2_0314_peptide  (cytoplasm)

15699. r_PAS_chr2-2_0317_peptide_translation
   1730 H2O + 865 ATP + 865 GTP + 16 L-Tyrosyl-tRNA(Tyr) + 26 L-Alanyl-tRNA(Ala) + 17 L-Arginyl-tRNA(Arg) + 18 L-Asparaginyl-tRNA(Asn) + 8 L-Cysteinyl-tRNA(Cys) + 22 L-Glutaminyl-tRNA(Gln) + 24 Glycyl-tRNA(Gly) + 16 L-Histidyl-tRNA(His) + 37 L-Isoleucyl-tRNA(Ile) + 38 L-Leucyl-tRNA(Leu) + 28 L-Lysine-tRNA (Lys) + 13 L-Methionyl-tRNA (Met) + 17 L-Phenylalanyl-tRNA(Phe) + 17 L-Prolyl-tRNA(Pro) + 31 L-Seryl-tRNA(Ser) + 21 L-Threonyl-tRNA(Thr) + 8 L-Tryptophanyl-tRNA(Trp) + 22 L-Valyl-tRNA(Val) + 21 L-Aspartyl-tRNA(Asp) + 32 L-Glutamyl-tRNA(Glu) => 1730 H+ + 1730 Phosphate + 865 ADP + 865 GDP + 16 tRNA(Tyr) + 26 tRNA(Ala) + 17 tRNA(Arg) + 18 tRNA(Asn) + 8 tRNA(Cys) + 22 tRNA(Gln) + 24 tRNA(Gly) + 16 tRNA(His) + 37 tRNA(Ile) + 38 tRNA(Leu) + 28 tRNA(Lys) + 13 tRNA(Met) + 17 tRNA(Phe) + 17 tRNA(Pro) + 31 tRNA(Ser) + 21 tRNA(Thr) + 8 tRNA(Trp) + 22 tRNA(Val) + 21 tRNA(Asp) + 32 tRNA (Glu) + PAS_chr2-2_0317_peptide  (cytoplasm)

15700. r_PAS_chr2-2_0318_peptide_translation
   1754 H2O + 877 ATP + 877 GTP + 10 L-Tyrosyl-tRNA(Tyr) + 30 L-Alanyl-tRNA(Ala) + 14 L-Arginyl-tRNA(Arg) + 19 L-Asparaginyl-tRNA(Asn) + 5 L-Cysteinyl-tRNA(Cys) + 17 L-Glutaminyl-tRNA(Gln) + 30 Glycyl-tRNA(Gly) + 9 L-Histidyl-tRNA(His) + 27 L-Isoleucyl-tRNA(Ile) + 44 L-Leucyl-tRNA(Leu) + 27 L-Lysine-tRNA (Lys) + 12 L-Methionyl-tRNA (Met) + 23 L-Phenylalanyl-tRNA(Phe) + 17 L-Prolyl-tRNA(Pro) + 44 L-Seryl-tRNA(Ser) + 25 L-Threonyl-tRNA(Thr) + 5 L-Tryptophanyl-tRNA(Trp) + 28 L-Valyl-tRNA(Val) + 25 L-Aspartyl-tRNA(Asp) + 27 L-Glutamyl-tRNA(Glu) => 1754 H+ + 1754 Phosphate + 877 ADP + 877 GDP + 10 tRNA(Tyr) + 30 tRNA(Ala) + 14 tRNA(Arg) + 19 tRNA(Asn) + 5 tRNA(Cys) + 17 tRNA(Gln) + 30 tRNA(Gly) + 9 tRNA(His) + 27 tRNA(Ile) + 44 tRNA(Leu) + 27 tRNA(Lys) + 12 tRNA(Met) + 23 tRNA(Phe) + 17 tRNA(Pro) + 44 tRNA(Ser) + 25 tRNA(Thr) + 5 tRNA(Trp) + 28 tRNA(Val) + 25 tRNA(Asp) + 27 tRNA (Glu) + PAS_chr2-2_0318_peptide  (cytoplasm)

15701. r_PAS_chr2-2_0322_peptide_translation
   862 H2O + 431 ATP + 431 GTP + 10 L-Tyrosyl-tRNA(Tyr) + 9 L-Alanyl-tRNA(Ala) + 6 L-Arginyl-tRNA(Arg) + 15 L-Asparaginyl-tRNA(Asn) + 4 L-Cysteinyl-tRNA(Cys) + 7 L-Glutaminyl-tRNA(Gln) + 10 Glycyl-tRNA(Gly) + 14 L-Histidyl-tRNA(His) + 16 L-Isoleucyl-tRNA(Ile) + 20 L-Leucyl-tRNA(Leu) + 20 L-Lysine-tRNA (Lys) + 5 L-Methionyl-tRNA (Met) + 4 L-Phenylalanyl-tRNA(Phe) + 8 L-Prolyl-tRNA(Pro) + 20 L-Seryl-tRNA(Ser) + 7 L-Threonyl-tRNA(Thr) + 3 L-Tryptophanyl-tRNA(Trp) + 11 L-Valyl-tRNA(Val) + 9 L-Aspartyl-tRNA(Asp) + 17 L-Glutamyl-tRNA(Glu) => 862 H+ + 862 Phosphate + 431 ADP + 431 GDP + 10 tRNA(Tyr) + 9 tRNA(Ala) + 6 tRNA(Arg) + 15 tRNA(Asn) + 4 tRNA(Cys) + 7 tRNA(Gln) + 10 tRNA(Gly) + 14 tRNA(His) + 16 tRNA(Ile) + 20 tRNA(Leu) + 20 tRNA(Lys) + 5 tRNA(Met) + 4 tRNA(Phe) + 8 tRNA(Pro) + 20 tRNA(Ser) + 7 tRNA(Thr) + 3 tRNA(Trp) + 11 tRNA(Val) + 9 tRNA(Asp) + 17 tRNA (Glu) + PAS_chr2-2_0322_peptide  (cytoplasm)

15702. r_PAS_chr2-2_0329_peptide_translation
   1930 H2O + 965 ATP + 965 GTP + 13 L-Tyrosyl-tRNA(Tyr) + 43 L-Alanyl-tRNA(Ala) + 27 L-Arginyl-tRNA(Arg) + 13 L-Asparaginyl-tRNA(Asn) + 5 L-Cysteinyl-tRNA(Cys) + 16 L-Glutaminyl-tRNA(Gln) + 22 Glycyl-tRNA(Gly) + 14 L-Histidyl-tRNA(His) + 32 L-Isoleucyl-tRNA(Ile) + 52 L-Leucyl-tRNA(Leu) + 31 L-Lysine-tRNA (Lys) + 13 L-Methionyl-tRNA (Met) + 17 L-Phenylalanyl-tRNA(Phe) + 16 L-Prolyl-tRNA(Pro) + 33 L-Seryl-tRNA(Ser) + 30 L-Threonyl-tRNA(Thr) + 7 L-Tryptophanyl-tRNA(Trp) + 28 L-Valyl-tRNA(Val) + 33 L-Aspartyl-tRNA(Asp) + 37 L-Glutamyl-tRNA(Glu) => 1930 H+ + 1930 Phosphate + 965 ADP + 965 GDP + 13 tRNA(Tyr) + 43 tRNA(Ala) + 27 tRNA(Arg) + 13 tRNA(Asn) + 5 tRNA(Cys) + 16 tRNA(Gln) + 22 tRNA(Gly) + 14 tRNA(His) + 32 tRNA(Ile) + 52 tRNA(Leu) + 31 tRNA(Lys) + 13 tRNA(Met) + 17 tRNA(Phe) + 16 tRNA(Pro) + 33 tRNA(Ser) + 30 tRNA(Thr) + 7 tRNA(Trp) + 28 tRNA(Val) + 33 tRNA(Asp) + 37 tRNA (Glu) + PAS_chr2-2_0329_peptide  (cytoplasm)

15703. r_PAS_chr2-2_0330_peptide_translation
   1518 H2O + 759 ATP + 759 GTP + 18 L-Tyrosyl-tRNA(Tyr) + 27 L-Alanyl-tRNA(Ala) + 14 L-Arginyl-tRNA(Arg) + 11 L-Asparaginyl-tRNA(Asn) + 7 L-Cysteinyl-tRNA(Cys) + 6 L-Glutaminyl-tRNA(Gln) + 17 Glycyl-tRNA(Gly) + 8 L-Histidyl-tRNA(His) + 29 L-Isoleucyl-tRNA(Ile) + 48 L-Leucyl-tRNA(Leu) + 11 L-Lysine-tRNA (Lys) + 12 L-Methionyl-tRNA (Met) + 31 L-Phenylalanyl-tRNA(Phe) + 25 L-Prolyl-tRNA(Pro) + 37 L-Seryl-tRNA(Ser) + 21 L-Threonyl-tRNA(Thr) + 13 L-Tryptophanyl-tRNA(Trp) + 22 L-Valyl-tRNA(Val) + 14 L-Aspartyl-tRNA(Asp) + 8 L-Glutamyl-tRNA(Glu) => 1518 H+ + 1518 Phosphate + 759 ADP + 759 GDP + 18 tRNA(Tyr) + 27 tRNA(Ala) + 14 tRNA(Arg) + 11 tRNA(Asn) + 7 tRNA(Cys) + 6 tRNA(Gln) + 17 tRNA(Gly) + 8 tRNA(His) + 29 tRNA(Ile) + 48 tRNA(Leu) + 11 tRNA(Lys) + 12 tRNA(Met) + 31 tRNA(Phe) + 25 tRNA(Pro) + 37 tRNA(Ser) + 21 tRNA(Thr) + 13 tRNA(Trp) + 22 tRNA(Val) + 14 tRNA(Asp) + 8 tRNA (Glu) + PAS_chr2-2_0330_peptide  (cytoplasm)

15704. r_PAS_chr2-2_0337_peptide_translation
   1302 H2O + 651 ATP + 651 GTP + 11 L-Tyrosyl-tRNA(Tyr) + 37 L-Alanyl-tRNA(Ala) + 10 L-Arginyl-tRNA(Arg) + 10 L-Asparaginyl-tRNA(Asn) + 4 L-Cysteinyl-tRNA(Cys) + 9 L-Glutaminyl-tRNA(Gln) + 19 Glycyl-tRNA(Gly) + L-Histidyl-tRNA(His) + 25 L-Isoleucyl-tRNA(Ile) + 33 L-Leucyl-tRNA(Leu) + 30 L-Lysine-tRNA (Lys) + 4 L-Methionyl-tRNA (Met) + 13 L-Phenylalanyl-tRNA(Phe) + 8 L-Prolyl-tRNA(Pro) + 23 L-Seryl-tRNA(Ser) + 17 L-Threonyl-tRNA(Thr) + 2 L-Tryptophanyl-tRNA(Trp) + 21 L-Valyl-tRNA(Val) + 20 L-Aspartyl-tRNA(Asp) + 28 L-Glutamyl-tRNA(Glu) => 1302 H+ + 1302 Phosphate + 651 ADP + 651 GDP + 11 tRNA(Tyr) + 37 tRNA(Ala) + 10 tRNA(Arg) + 10 tRNA(Asn) + 4 tRNA(Cys) + 9 tRNA(Gln) + 19 tRNA(Gly) + tRNA(His) + 25 tRNA(Ile) + 33 tRNA(Leu) + 30 tRNA(Lys) + 4 tRNA(Met) + 13 tRNA(Phe) + 8 tRNA(Pro) + 23 tRNA(Ser) + 17 tRNA(Thr) + 2 tRNA(Trp) + 21 tRNA(Val) + 20 tRNA(Asp) + 28 tRNA (Glu) + PAS_chr2-2_0337_peptide  (cytoplasm)

15705. r_PAS_chr2-2_0338_peptide_translation
   1414 H2O + 707 ATP + 707 GTP + 11 L-Tyrosyl-tRNA(Tyr) + 38 L-Alanyl-tRNA(Ala) + 14 L-Arginyl-tRNA(Arg) + 14 L-Asparaginyl-tRNA(Asn) + 4 L-Cysteinyl-tRNA(Cys) + 16 L-Glutaminyl-tRNA(Gln) + 16 Glycyl-tRNA(Gly) + L-Histidyl-tRNA(His) + 23 L-Isoleucyl-tRNA(Ile) + 33 L-Leucyl-tRNA(Leu) + 24 L-Lysine-tRNA (Lys) + 5 L-Methionyl-tRNA (Met) + 17 L-Phenylalanyl-tRNA(Phe) + 12 L-Prolyl-tRNA(Pro) + 22 L-Seryl-tRNA(Ser) + 23 L-Threonyl-tRNA(Thr) + 2 L-Tryptophanyl-tRNA(Trp) + 30 L-Valyl-tRNA(Val) + 21 L-Aspartyl-tRNA(Asp) + 27 L-Glutamyl-tRNA(Glu) => 1414 H+ + 1414 Phosphate + 707 ADP + 707 GDP + 11 tRNA(Tyr) + 38 tRNA(Ala) + 14 tRNA(Arg) + 14 tRNA(Asn) + 4 tRNA(Cys) + 16 tRNA(Gln) + 16 tRNA(Gly) + tRNA(His) + 23 tRNA(Ile) + 33 tRNA(Leu) + 24 tRNA(Lys) + 5 tRNA(Met) + 17 tRNA(Phe) + 12 tRNA(Pro) + 22 tRNA(Ser) + 23 tRNA(Thr) + 2 tRNA(Trp) + 30 tRNA(Val) + 21 tRNA(Asp) + 27 tRNA (Glu) + PAS_chr2-2_0338_peptide  (cytoplasm)

15706. r_PAS_chr2-2_0343_peptide_translation
   2462 H2O + 1231 ATP + 1231 GTP + 18 L-Tyrosyl-tRNA(Tyr) + 39 L-Alanyl-tRNA(Ala) + 29 L-Arginyl-tRNA(Arg) + 25 L-Asparaginyl-tRNA(Asn) + 9 L-Cysteinyl-tRNA(Cys) + 13 L-Glutaminyl-tRNA(Gln) + 53 Glycyl-tRNA(Gly) + 12 L-Histidyl-tRNA(His) + 47 L-Isoleucyl-tRNA(Ile) + 77 L-Leucyl-tRNA(Leu) + 26 L-Lysine-tRNA (Lys) + 14 L-Methionyl-tRNA (Met) + 39 L-Phenylalanyl-tRNA(Phe) + 26 L-Prolyl-tRNA(Pro) + 63 L-Seryl-tRNA(Ser) + 28 L-Threonyl-tRNA(Thr) + 6 L-Tryptophanyl-tRNA(Trp) + 47 L-Valyl-tRNA(Val) + 22 L-Aspartyl-tRNA(Asp) + 22 L-Glutamyl-tRNA(Glu) => 2462 H+ + 2462 Phosphate + 1231 ADP + 1231 GDP + 18 tRNA(Tyr) + 39 tRNA(Ala) + 29 tRNA(Arg) + 25 tRNA(Asn) + 9 tRNA(Cys) + 13 tRNA(Gln) + 53 tRNA(Gly) + 12 tRNA(His) + 47 tRNA(Ile) + 77 tRNA(Leu) + 26 tRNA(Lys) + 14 tRNA(Met) + 39 tRNA(Phe) + 26 tRNA(Pro) + 63 tRNA(Ser) + 28 tRNA(Thr) + 6 tRNA(Trp) + 47 tRNA(Val) + 22 tRNA(Asp) + 22 tRNA (Glu) + PAS_chr2-2_0343_peptide  (cytoplasm)

15707. r_PAS_chr2-2_0346_peptide_translation
   546 H2O + 273 ATP + 273 GTP + 4 L-Tyrosyl-tRNA(Tyr) + 10 L-Alanyl-tRNA(Ala) + 5 L-Arginyl-tRNA(Arg) + 5 L-Asparaginyl-tRNA(Asn) + 2 L-Cysteinyl-tRNA(Cys) + 8 L-Glutaminyl-tRNA(Gln) + 6 Glycyl-tRNA(Gly) + 4 L-Histidyl-tRNA(His) + 9 L-Isoleucyl-tRNA(Ile) + 20 L-Leucyl-tRNA(Leu) + 5 L-Lysine-tRNA (Lys) + 2 L-Methionyl-tRNA (Met) + 15 L-Phenylalanyl-tRNA(Phe) + 4 L-Prolyl-tRNA(Pro) + 14 L-Seryl-tRNA(Ser) + 11 L-Threonyl-tRNA(Thr) + 7 L-Valyl-tRNA(Val) + L-Aspartyl-tRNA(Asp) + 4 L-Glutamyl-tRNA(Glu) => 546 H+ + 546 Phosphate + 273 ADP + 273 GDP + 4 tRNA(Tyr) + 10 tRNA(Ala) + 5 tRNA(Arg) + 5 tRNA(Asn) + 2 tRNA(Cys) + 8 tRNA(Gln) + 6 tRNA(Gly) + 4 tRNA(His) + 9 tRNA(Ile) + 20 tRNA(Leu) + 5 tRNA(Lys) + 2 tRNA(Met) + 15 tRNA(Phe) + 4 tRNA(Pro) + 14 tRNA(Ser) + 11 tRNA(Thr) + 7 tRNA(Val) + tRNA(Asp) + 4 tRNA (Glu) + PAS_chr2-2_0346_peptide  (cytoplasm)

15708. r_PAS_chr2-2_0349_peptide_translation
   5774 H2O + 2887 ATP + 2887 GTP + 45 L-Tyrosyl-tRNA(Tyr) + 76 L-Alanyl-tRNA(Ala) + 85 L-Arginyl-tRNA(Arg) + 64 L-Asparaginyl-tRNA(Asn) + 22 L-Cysteinyl-tRNA(Cys) + 73 L-Glutaminyl-tRNA(Gln) + 89 Glycyl-tRNA(Gly) + 23 L-Histidyl-tRNA(His) + 80 L-Isoleucyl-tRNA(Ile) + 142 L-Leucyl-tRNA(Leu) + 98 L-Lysine-tRNA (Lys) + 27 L-Methionyl-tRNA (Met) + 46 L-Phenylalanyl-tRNA(Phe) + 63 L-Prolyl-tRNA(Pro) + 125 L-Seryl-tRNA(Ser) + 78 L-Threonyl-tRNA(Thr) + 8 L-Tryptophanyl-tRNA(Trp) + 99 L-Valyl-tRNA(Val) + 98 L-Aspartyl-tRNA(Asp) + 102 L-Glutamyl-tRNA(Glu) => 5774 H+ + 5774 Phosphate + 2887 ADP + 2887 GDP + 45 tRNA(Tyr) + 76 tRNA(Ala) + 85 tRNA(Arg) + 64 tRNA(Asn) + 22 tRNA(Cys) + 73 tRNA(Gln) + 89 tRNA(Gly) + 23 tRNA(His) + 80 tRNA(Ile) + 142 tRNA(Leu) + 98 tRNA(Lys) + 27 tRNA(Met) + 46 tRNA(Phe) + 63 tRNA(Pro) + 125 tRNA(Ser) + 78 tRNA(Thr) + 8 tRNA(Trp) + 99 tRNA(Val) + 98 tRNA(Asp) + 102 tRNA (Glu) + PAS_chr2-2_0349_peptide  (cytoplasm)

15709. r_PAS_chr2-2_0355_peptide_translation
   1138 H2O + 569 ATP + 569 GTP + 9 L-Tyrosyl-tRNA(Tyr) + 31 L-Alanyl-tRNA(Ala) + 9 L-Arginyl-tRNA(Arg) + 4 L-Asparaginyl-tRNA(Asn) + 2 L-Cysteinyl-tRNA(Cys) + 7 L-Glutaminyl-tRNA(Gln) + 30 Glycyl-tRNA(Gly) + L-Histidyl-tRNA(His) + 15 L-Isoleucyl-tRNA(Ile) + 22 L-Leucyl-tRNA(Leu) + 23 L-Lysine-tRNA (Lys) + 8 L-Methionyl-tRNA (Met) + 18 L-Phenylalanyl-tRNA(Phe) + 14 L-Prolyl-tRNA(Pro) + 21 L-Seryl-tRNA(Ser) + 18 L-Threonyl-tRNA(Thr) + 3 L-Tryptophanyl-tRNA(Trp) + 27 L-Valyl-tRNA(Val) + 13 L-Aspartyl-tRNA(Asp) + 9 L-Glutamyl-tRNA(Glu) => 1138 H+ + 1138 Phosphate + 569 ADP + 569 GDP + 9 tRNA(Tyr) + 31 tRNA(Ala) + 9 tRNA(Arg) + 4 tRNA(Asn) + 2 tRNA(Cys) + 7 tRNA(Gln) + 30 tRNA(Gly) + tRNA(His) + 15 tRNA(Ile) + 22 tRNA(Leu) + 23 tRNA(Lys) + 8 tRNA(Met) + 18 tRNA(Phe) + 14 tRNA(Pro) + 21 tRNA(Ser) + 18 tRNA(Thr) + 3 tRNA(Trp) + 27 tRNA(Val) + 13 tRNA(Asp) + 9 tRNA (Glu) + PAS_chr2-2_0355_peptide  (cytoplasm)

15710. r_PAS_chr2-2_0357_peptide_translation
   1566 H2O + 783 ATP + 783 GTP + 17 L-Tyrosyl-tRNA(Tyr) + 19 L-Alanyl-tRNA(Ala) + 8 L-Arginyl-tRNA(Arg) + 11 L-Asparaginyl-tRNA(Asn) + 5 L-Cysteinyl-tRNA(Cys) + 11 L-Glutaminyl-tRNA(Gln) + 28 Glycyl-tRNA(Gly) + 10 L-Histidyl-tRNA(His) + 32 L-Isoleucyl-tRNA(Ile) + 51 L-Leucyl-tRNA(Leu) + 19 L-Lysine-tRNA (Lys) + 11 L-Methionyl-tRNA (Met) + 36 L-Phenylalanyl-tRNA(Phe) + 18 L-Prolyl-tRNA(Pro) + 25 L-Seryl-tRNA(Ser) + 26 L-Threonyl-tRNA(Thr) + 9 L-Tryptophanyl-tRNA(Trp) + 25 L-Valyl-tRNA(Val) + 15 L-Aspartyl-tRNA(Asp) + 15 L-Glutamyl-tRNA(Glu) => 1566 H+ + 1566 Phosphate + 783 ADP + 783 GDP + 17 tRNA(Tyr) + 19 tRNA(Ala) + 8 tRNA(Arg) + 11 tRNA(Asn) + 5 tRNA(Cys) + 11 tRNA(Gln) + 28 tRNA(Gly) + 10 tRNA(His) + 32 tRNA(Ile) + 51 tRNA(Leu) + 19 tRNA(Lys) + 11 tRNA(Met) + 36 tRNA(Phe) + 18 tRNA(Pro) + 25 tRNA(Ser) + 26 tRNA(Thr) + 9 tRNA(Trp) + 25 tRNA(Val) + 15 tRNA(Asp) + 15 tRNA (Glu) + PAS_chr2-2_0357_peptide  (cytoplasm)

15711. r_PAS_chr2-2_0359_peptide_translation
   986 H2O + 493 ATP + 493 GTP + 10 L-Tyrosyl-tRNA(Tyr) + 9 L-Alanyl-tRNA(Ala) + 10 L-Arginyl-tRNA(Arg) + 11 L-Asparaginyl-tRNA(Asn) + 2 L-Cysteinyl-tRNA(Cys) + 12 L-Glutaminyl-tRNA(Gln) + 19 Glycyl-tRNA(Gly) + 7 L-Histidyl-tRNA(His) + 15 L-Isoleucyl-tRNA(Ile) + 22 L-Leucyl-tRNA(Leu) + 17 L-Lysine-tRNA (Lys) + 6 L-Methionyl-tRNA (Met) + 19 L-Phenylalanyl-tRNA(Phe) + 11 L-Prolyl-tRNA(Pro) + 16 L-Seryl-tRNA(Ser) + 10 L-Threonyl-tRNA(Thr) + 3 L-Tryptophanyl-tRNA(Trp) + 14 L-Valyl-tRNA(Val) + 21 L-Aspartyl-tRNA(Asp) + 12 L-Glutamyl-tRNA(Glu) => 986 H+ + 986 Phosphate + 493 ADP + 493 GDP + 10 tRNA(Tyr) + 9 tRNA(Ala) + 10 tRNA(Arg) + 11 tRNA(Asn) + 2 tRNA(Cys) + 12 tRNA(Gln) + 19 tRNA(Gly) + 7 tRNA(His) + 15 tRNA(Ile) + 22 tRNA(Leu) + 17 tRNA(Lys) + 6 tRNA(Met) + 19 tRNA(Phe) + 11 tRNA(Pro) + 16 tRNA(Ser) + 10 tRNA(Thr) + 3 tRNA(Trp) + 14 tRNA(Val) + 21 tRNA(Asp) + 12 tRNA (Glu) + PAS_chr2-2_0359_peptide  (cytoplasm)

15712. r_PAS_chr2-2_0366_peptide_translation
   642 H2O + 321 ATP + 321 GTP + 7 L-Tyrosyl-tRNA(Tyr) + 12 L-Alanyl-tRNA(Ala) + 11 L-Arginyl-tRNA(Arg) + 8 L-Asparaginyl-tRNA(Asn) + L-Cysteinyl-tRNA(Cys) + 8 L-Glutaminyl-tRNA(Gln) + 12 Glycyl-tRNA(Gly) + 4 L-Histidyl-tRNA(His) + 10 L-Isoleucyl-tRNA(Ile) + 10 L-Leucyl-tRNA(Leu) + 15 L-Lysine-tRNA (Lys) + 4 L-Methionyl-tRNA (Met) + 5 L-Phenylalanyl-tRNA(Phe) + 4 L-Prolyl-tRNA(Pro) + 10 L-Seryl-tRNA(Ser) + 10 L-Threonyl-tRNA(Thr) + 4 L-Tryptophanyl-tRNA(Trp) + 8 L-Valyl-tRNA(Val) + 8 L-Aspartyl-tRNA(Asp) + 9 L-Glutamyl-tRNA(Glu) => 642 H+ + 642 Phosphate + 321 ADP + 321 GDP + 7 tRNA(Tyr) + 12 tRNA(Ala) + 11 tRNA(Arg) + 8 tRNA(Asn) + tRNA(Cys) + 8 tRNA(Gln) + 12 tRNA(Gly) + 4 tRNA(His) + 10 tRNA(Ile) + 10 tRNA(Leu) + 15 tRNA(Lys) + 4 tRNA(Met) + 5 tRNA(Phe) + 4 tRNA(Pro) + 10 tRNA(Ser) + 10 tRNA(Thr) + 4 tRNA(Trp) + 8 tRNA(Val) + 8 tRNA(Asp) + 9 tRNA (Glu) + PAS_chr2-2_0366_peptide  (cytoplasm)

15713. r_PAS_chr2-2_0380_peptide_translation
   3690 H2O + 1845 ATP + 1845 GTP + 28 L-Tyrosyl-tRNA(Tyr) + 61 L-Alanyl-tRNA(Ala) + 41 L-Arginyl-tRNA(Arg) + 35 L-Asparaginyl-tRNA(Asn) + 5 L-Cysteinyl-tRNA(Cys) + 40 L-Glutaminyl-tRNA(Gln) + 46 Glycyl-tRNA(Gly) + 18 L-Histidyl-tRNA(His) + 52 L-Isoleucyl-tRNA(Ile) + 93 L-Leucyl-tRNA(Leu) + 66 L-Lysine-tRNA (Lys) + 17 L-Methionyl-tRNA (Met) + 48 L-Phenylalanyl-tRNA(Phe) + 32 L-Prolyl-tRNA(Pro) + 85 L-Seryl-tRNA(Ser) + 58 L-Threonyl-tRNA(Thr) + 21 L-Tryptophanyl-tRNA(Trp) + 61 L-Valyl-tRNA(Val) + 64 L-Aspartyl-tRNA(Asp) + 51 L-Glutamyl-tRNA(Glu) => 3690 H+ + 3690 Phosphate + 1845 ADP + 1845 GDP + 28 tRNA(Tyr) + 61 tRNA(Ala) + 41 tRNA(Arg) + 35 tRNA(Asn) + 5 tRNA(Cys) + 40 tRNA(Gln) + 46 tRNA(Gly) + 18 tRNA(His) + 52 tRNA(Ile) + 93 tRNA(Leu) + 66 tRNA(Lys) + 17 tRNA(Met) + 48 tRNA(Phe) + 32 tRNA(Pro) + 85 tRNA(Ser) + 58 tRNA(Thr) + 21 tRNA(Trp) + 61 tRNA(Val) + 64 tRNA(Asp) + 51 tRNA (Glu) + PAS_chr2-2_0380_peptide  (cytoplasm)

15714. r_PAS_chr2-2_0382_peptide_translation
   650 H2O + 325 ATP + 325 GTP + 5 L-Tyrosyl-tRNA(Tyr) + 3 L-Alanyl-tRNA(Ala) + L-Arginyl-tRNA(Arg) + 7 L-Asparaginyl-tRNA(Asn) + 3 L-Cysteinyl-tRNA(Cys) + 7 L-Glutaminyl-tRNA(Gln) + 14 Glycyl-tRNA(Gly) + 2 L-Histidyl-tRNA(His) + 10 L-Isoleucyl-tRNA(Ile) + 16 L-Leucyl-tRNA(Leu) + 21 L-Lysine-tRNA (Lys) + 2 L-Methionyl-tRNA (Met) + 13 L-Phenylalanyl-tRNA(Phe) + 9 L-Prolyl-tRNA(Pro) + 11 L-Seryl-tRNA(Ser) + 5 L-Threonyl-tRNA(Thr) + L-Tryptophanyl-tRNA(Trp) + 9 L-Valyl-tRNA(Val) + 8 L-Aspartyl-tRNA(Asp) + 15 L-Glutamyl-tRNA(Glu) => 650 H+ + 650 Phosphate + 325 ADP + 325 GDP + 5 tRNA(Tyr) + 3 tRNA(Ala) + tRNA(Arg) + 7 tRNA(Asn) + 3 tRNA(Cys) + 7 tRNA(Gln) + 14 tRNA(Gly) + 2 tRNA(His) + 10 tRNA(Ile) + 16 tRNA(Leu) + 21 tRNA(Lys) + 2 tRNA(Met) + 13 tRNA(Phe) + 9 tRNA(Pro) + 11 tRNA(Ser) + 5 tRNA(Thr) + tRNA(Trp) + 9 tRNA(Val) + 8 tRNA(Asp) + 15 tRNA (Glu) + PAS_chr2-2_0382_peptide  (cytoplasm)

15715. r_PAS_chr2-2_0387_peptide_translation
   6566 H2O + 3283 ATP + 3283 GTP + 47 L-Tyrosyl-tRNA(Tyr) + 112 L-Alanyl-tRNA(Ala) + 91 L-Arginyl-tRNA(Arg) + 100 L-Asparaginyl-tRNA(Asn) + 25 L-Cysteinyl-tRNA(Cys) + 74 L-Glutaminyl-tRNA(Gln) + 102 Glycyl-tRNA(Gly) + 29 L-Histidyl-tRNA(His) + 103 L-Isoleucyl-tRNA(Ile) + 140 L-Leucyl-tRNA(Leu) + 105 L-Lysine-tRNA (Lys) + 50 L-Methionyl-tRNA (Met) + 68 L-Phenylalanyl-tRNA(Phe) + 69 L-Prolyl-tRNA(Pro) + 115 L-Seryl-tRNA(Ser) + 87 L-Threonyl-tRNA(Thr) + 6 L-Tryptophanyl-tRNA(Trp) + 104 L-Valyl-tRNA(Val) + 99 L-Aspartyl-tRNA(Asp) + 115 L-Glutamyl-tRNA(Glu) => 6566 H+ + 6566 Phosphate + 3283 ADP + 3283 GDP + 47 tRNA(Tyr) + 112 tRNA(Ala) + 91 tRNA(Arg) + 100 tRNA(Asn) + 25 tRNA(Cys) + 74 tRNA(Gln) + 102 tRNA(Gly) + 29 tRNA(His) + 103 tRNA(Ile) + 140 tRNA(Leu) + 105 tRNA(Lys) + 50 tRNA(Met) + 68 tRNA(Phe) + 69 tRNA(Pro) + 115 tRNA(Ser) + 87 tRNA(Thr) + 6 tRNA(Trp) + 104 tRNA(Val) + 99 tRNA(Asp) + 115 tRNA (Glu) + PAS_chr2-2_0387_peptide  (cytoplasm)

15716. r_PAS_chr2-2_0391_peptide_translation
   1934 H2O + 967 ATP + 967 GTP + 20 L-Tyrosyl-tRNA(Tyr) + 42 L-Alanyl-tRNA(Ala) + 19 L-Arginyl-tRNA(Arg) + 24 L-Asparaginyl-tRNA(Asn) + 15 L-Cysteinyl-tRNA(Cys) + 13 L-Glutaminyl-tRNA(Gln) + 44 Glycyl-tRNA(Gly) + 5 L-Histidyl-tRNA(His) + 35 L-Isoleucyl-tRNA(Ile) + 39 L-Leucyl-tRNA(Leu) + 10 L-Lysine-tRNA (Lys) + 16 L-Methionyl-tRNA (Met) + 34 L-Phenylalanyl-tRNA(Phe) + 13 L-Prolyl-tRNA(Pro) + 32 L-Seryl-tRNA(Ser) + 22 L-Threonyl-tRNA(Thr) + 17 L-Tryptophanyl-tRNA(Trp) + 42 L-Valyl-tRNA(Val) + 18 L-Aspartyl-tRNA(Asp) + 23 L-Glutamyl-tRNA(Glu) => 1934 H+ + 1934 Phosphate + 967 ADP + 967 GDP + 20 tRNA(Tyr) + 42 tRNA(Ala) + 19 tRNA(Arg) + 24 tRNA(Asn) + 15 tRNA(Cys) + 13 tRNA(Gln) + 44 tRNA(Gly) + 5 tRNA(His) + 35 tRNA(Ile) + 39 tRNA(Leu) + 10 tRNA(Lys) + 16 tRNA(Met) + 34 tRNA(Phe) + 13 tRNA(Pro) + 32 tRNA(Ser) + 22 tRNA(Thr) + 17 tRNA(Trp) + 42 tRNA(Val) + 18 tRNA(Asp) + 23 tRNA (Glu) + PAS_chr2-2_0391_peptide  (cytoplasm)

15717. r_PAS_chr2-2_0401_peptide_translation
   1474 H2O + 737 ATP + 737 GTP + 12 L-Tyrosyl-tRNA(Tyr) + 17 L-Alanyl-tRNA(Ala) + 28 L-Arginyl-tRNA(Arg) + 29 L-Asparaginyl-tRNA(Asn) + 3 L-Cysteinyl-tRNA(Cys) + 9 L-Glutaminyl-tRNA(Gln) + 15 Glycyl-tRNA(Gly) + 7 L-Histidyl-tRNA(His) + 17 L-Isoleucyl-tRNA(Ile) + 26 L-Leucyl-tRNA(Leu) + 35 L-Lysine-tRNA (Lys) + 7 L-Methionyl-tRNA (Met) + 15 L-Phenylalanyl-tRNA(Phe) + 15 L-Prolyl-tRNA(Pro) + 36 L-Seryl-tRNA(Ser) + 18 L-Threonyl-tRNA(Thr) + 4 L-Tryptophanyl-tRNA(Trp) + 22 L-Valyl-tRNA(Val) + 30 L-Aspartyl-tRNA(Asp) + 23 L-Glutamyl-tRNA(Glu) => 1474 H+ + 1474 Phosphate + 737 ADP + 737 GDP + 12 tRNA(Tyr) + 17 tRNA(Ala) + 28 tRNA(Arg) + 29 tRNA(Asn) + 3 tRNA(Cys) + 9 tRNA(Gln) + 15 tRNA(Gly) + 7 tRNA(His) + 17 tRNA(Ile) + 26 tRNA(Leu) + 35 tRNA(Lys) + 7 tRNA(Met) + 15 tRNA(Phe) + 15 tRNA(Pro) + 36 tRNA(Ser) + 18 tRNA(Thr) + 4 tRNA(Trp) + 22 tRNA(Val) + 30 tRNA(Asp) + 23 tRNA (Glu) + PAS_chr2-2_0401_peptide  (cytoplasm)

15718. r_PAS_chr2-2_0402_peptide_translation
   2258 H2O + 1129 ATP + 1129 GTP + 11 L-Tyrosyl-tRNA(Tyr) + 51 L-Alanyl-tRNA(Ala) + 34 L-Arginyl-tRNA(Arg) + 16 L-Asparaginyl-tRNA(Asn) + 10 L-Cysteinyl-tRNA(Cys) + 25 L-Glutaminyl-tRNA(Gln) + 34 Glycyl-tRNA(Gly) + 11 L-Histidyl-tRNA(His) + 45 L-Isoleucyl-tRNA(Ile) + 53 L-Leucyl-tRNA(Leu) + 31 L-Lysine-tRNA (Lys) + 17 L-Methionyl-tRNA (Met) + 11 L-Phenylalanyl-tRNA(Phe) + 21 L-Prolyl-tRNA(Pro) + 38 L-Seryl-tRNA(Ser) + 28 L-Threonyl-tRNA(Thr) + 5 L-Tryptophanyl-tRNA(Trp) + 49 L-Valyl-tRNA(Val) + 34 L-Aspartyl-tRNA(Asp) + 40 L-Glutamyl-tRNA(Glu) => 2258 H+ + 2258 Phosphate + 1129 ADP + 1129 GDP + 11 tRNA(Tyr) + 51 tRNA(Ala) + 34 tRNA(Arg) + 16 tRNA(Asn) + 10 tRNA(Cys) + 25 tRNA(Gln) + 34 tRNA(Gly) + 11 tRNA(His) + 45 tRNA(Ile) + 53 tRNA(Leu) + 31 tRNA(Lys) + 17 tRNA(Met) + 11 tRNA(Phe) + 21 tRNA(Pro) + 38 tRNA(Ser) + 28 tRNA(Thr) + 5 tRNA(Trp) + 49 tRNA(Val) + 34 tRNA(Asp) + 40 tRNA (Glu) + PAS_chr2-2_0402_peptide  (cytoplasm)

15719. r_PAS_chr2-2_0407_peptide_translation
   1654 H2O + 827 ATP + 827 GTP + 10 L-Tyrosyl-tRNA(Tyr) + 42 L-Alanyl-tRNA(Ala) + 17 L-Arginyl-tRNA(Arg) + 14 L-Asparaginyl-tRNA(Asn) + 5 L-Cysteinyl-tRNA(Cys) + 17 L-Glutaminyl-tRNA(Gln) + 37 Glycyl-tRNA(Gly) + 6 L-Histidyl-tRNA(His) + 28 L-Isoleucyl-tRNA(Ile) + 40 L-Leucyl-tRNA(Leu) + 27 L-Lysine-tRNA (Lys) + 8 L-Methionyl-tRNA (Met) + 15 L-Phenylalanyl-tRNA(Phe) + 15 L-Prolyl-tRNA(Pro) + 28 L-Seryl-tRNA(Ser) + 14 L-Threonyl-tRNA(Thr) + 2 L-Tryptophanyl-tRNA(Trp) + 32 L-Valyl-tRNA(Val) + 29 L-Aspartyl-tRNA(Asp) + 27 L-Glutamyl-tRNA(Glu) => 1654 H+ + 1654 Phosphate + 827 ADP + 827 GDP + 10 tRNA(Tyr) + 42 tRNA(Ala) + 17 tRNA(Arg) + 14 tRNA(Asn) + 5 tRNA(Cys) + 17 tRNA(Gln) + 37 tRNA(Gly) + 6 tRNA(His) + 28 tRNA(Ile) + 40 tRNA(Leu) + 27 tRNA(Lys) + 8 tRNA(Met) + 15 tRNA(Phe) + 15 tRNA(Pro) + 28 tRNA(Ser) + 14 tRNA(Thr) + 2 tRNA(Trp) + 32 tRNA(Val) + 29 tRNA(Asp) + 27 tRNA (Glu) + PAS_chr2-2_0407_peptide  (cytoplasm)

15720. r_PAS_chr2-2_0408_peptide_translation
   1306 H2O + 653 ATP + 653 GTP + 13 L-Tyrosyl-tRNA(Tyr) + 25 L-Alanyl-tRNA(Ala) + 10 L-Arginyl-tRNA(Arg) + 15 L-Asparaginyl-tRNA(Asn) + 13 L-Cysteinyl-tRNA(Cys) + 11 L-Glutaminyl-tRNA(Gln) + 25 Glycyl-tRNA(Gly) + 11 L-Histidyl-tRNA(His) + 20 L-Isoleucyl-tRNA(Ile) + 34 L-Leucyl-tRNA(Leu) + 15 L-Lysine-tRNA (Lys) + 5 L-Methionyl-tRNA (Met) + 11 L-Phenylalanyl-tRNA(Phe) + 14 L-Prolyl-tRNA(Pro) + 24 L-Seryl-tRNA(Ser) + 19 L-Threonyl-tRNA(Thr) + L-Tryptophanyl-tRNA(Trp) + 26 L-Valyl-tRNA(Val) + 17 L-Aspartyl-tRNA(Asp) + 17 L-Glutamyl-tRNA(Glu) => 1306 H+ + 1306 Phosphate + 653 ADP + 653 GDP + 13 tRNA(Tyr) + 25 tRNA(Ala) + 10 tRNA(Arg) + 15 tRNA(Asn) + 13 tRNA(Cys) + 11 tRNA(Gln) + 25 tRNA(Gly) + 11 tRNA(His) + 20 tRNA(Ile) + 34 tRNA(Leu) + 15 tRNA(Lys) + 5 tRNA(Met) + 11 tRNA(Phe) + 14 tRNA(Pro) + 24 tRNA(Ser) + 19 tRNA(Thr) + tRNA(Trp) + 26 tRNA(Val) + 17 tRNA(Asp) + 17 tRNA (Glu) + PAS_chr2-2_0408_peptide  (cytoplasm)

15721. r_PAS_chr2-2_0420_peptide_translation
   2822 H2O + 1411 ATP + 1411 GTP + 29 L-Tyrosyl-tRNA(Tyr) + 35 L-Alanyl-tRNA(Ala) + 46 L-Arginyl-tRNA(Arg) + 32 L-Asparaginyl-tRNA(Asn) + 5 L-Cysteinyl-tRNA(Cys) + 26 L-Glutaminyl-tRNA(Gln) + 37 Glycyl-tRNA(Gly) + 12 L-Histidyl-tRNA(His) + 44 L-Isoleucyl-tRNA(Ile) + 65 L-Leucyl-tRNA(Leu) + 56 L-Lysine-tRNA (Lys) + 12 L-Methionyl-tRNA (Met) + 37 L-Phenylalanyl-tRNA(Phe) + 27 L-Prolyl-tRNA(Pro) + 52 L-Seryl-tRNA(Ser) + 31 L-Threonyl-tRNA(Thr) + 11 L-Tryptophanyl-tRNA(Trp) + 49 L-Valyl-tRNA(Val) + 52 L-Aspartyl-tRNA(Asp) + 47 L-Glutamyl-tRNA(Glu) => 2822 H+ + 2822 Phosphate + 1411 ADP + 1411 GDP + 29 tRNA(Tyr) + 35 tRNA(Ala) + 46 tRNA(Arg) + 32 tRNA(Asn) + 5 tRNA(Cys) + 26 tRNA(Gln) + 37 tRNA(Gly) + 12 tRNA(His) + 44 tRNA(Ile) + 65 tRNA(Leu) + 56 tRNA(Lys) + 12 tRNA(Met) + 37 tRNA(Phe) + 27 tRNA(Pro) + 52 tRNA(Ser) + 31 tRNA(Thr) + 11 tRNA(Trp) + 49 tRNA(Val) + 52 tRNA(Asp) + 47 tRNA (Glu) + PAS_chr2-2_0420_peptide  (cytoplasm)

15722. r_PAS_chr2-2_0423_peptide_translation
   5362 H2O + 2681 ATP + 2681 GTP + 41 L-Tyrosyl-tRNA(Tyr) + 73 L-Alanyl-tRNA(Ala) + 69 L-Arginyl-tRNA(Arg) + 63 L-Asparaginyl-tRNA(Asn) + 20 L-Cysteinyl-tRNA(Cys) + 40 L-Glutaminyl-tRNA(Gln) + 122 Glycyl-tRNA(Gly) + 27 L-Histidyl-tRNA(His) + 97 L-Isoleucyl-tRNA(Ile) + 129 L-Leucyl-tRNA(Leu) + 76 L-Lysine-tRNA (Lys) + 25 L-Methionyl-tRNA (Met) + 52 L-Phenylalanyl-tRNA(Phe) + 62 L-Prolyl-tRNA(Pro) + 105 L-Seryl-tRNA(Ser) + 79 L-Threonyl-tRNA(Thr) + 3 L-Tryptophanyl-tRNA(Trp) + 99 L-Valyl-tRNA(Val) + 79 L-Aspartyl-tRNA(Asp) + 79 L-Glutamyl-tRNA(Glu) => 5362 H+ + 5362 Phosphate + 2681 ADP + 2681 GDP + 41 tRNA(Tyr) + 73 tRNA(Ala) + 69 tRNA(Arg) + 63 tRNA(Asn) + 20 tRNA(Cys) + 40 tRNA(Gln) + 122 tRNA(Gly) + 27 tRNA(His) + 97 tRNA(Ile) + 129 tRNA(Leu) + 76 tRNA(Lys) + 25 tRNA(Met) + 52 tRNA(Phe) + 62 tRNA(Pro) + 105 tRNA(Ser) + 79 tRNA(Thr) + 3 tRNA(Trp) + 99 tRNA(Val) + 79 tRNA(Asp) + 79 tRNA (Glu) + PAS_chr2-2_0423_peptide  (cytoplasm)

15723. r_PAS_chr2-2_0431_peptide_translation
   2522 H2O + 1261 ATP + 1261 GTP + 16 L-Tyrosyl-tRNA(Tyr) + 47 L-Alanyl-tRNA(Ala) + 40 L-Arginyl-tRNA(Arg) + 26 L-Asparaginyl-tRNA(Asn) + 8 L-Cysteinyl-tRNA(Cys) + 28 L-Glutaminyl-tRNA(Gln) + 34 Glycyl-tRNA(Gly) + 23 L-Histidyl-tRNA(His) + 31 L-Isoleucyl-tRNA(Ile) + 77 L-Leucyl-tRNA(Leu) + 35 L-Lysine-tRNA (Lys) + 12 L-Methionyl-tRNA (Met) + 19 L-Phenylalanyl-tRNA(Phe) + 21 L-Prolyl-tRNA(Pro) + 50 L-Seryl-tRNA(Ser) + 39 L-Threonyl-tRNA(Thr) + 4 L-Tryptophanyl-tRNA(Trp) + 48 L-Valyl-tRNA(Val) + 35 L-Aspartyl-tRNA(Asp) + 37 L-Glutamyl-tRNA(Glu) => 2522 H+ + 2522 Phosphate + 1261 ADP + 1261 GDP + 16 tRNA(Tyr) + 47 tRNA(Ala) + 40 tRNA(Arg) + 26 tRNA(Asn) + 8 tRNA(Cys) + 28 tRNA(Gln) + 34 tRNA(Gly) + 23 tRNA(His) + 31 tRNA(Ile) + 77 tRNA(Leu) + 35 tRNA(Lys) + 12 tRNA(Met) + 19 tRNA(Phe) + 21 tRNA(Pro) + 50 tRNA(Ser) + 39 tRNA(Thr) + 4 tRNA(Trp) + 48 tRNA(Val) + 35 tRNA(Asp) + 37 tRNA (Glu) + PAS_chr2-2_0431_peptide  (cytoplasm)

15724. r_PAS_chr2-2_0434_peptide_translation
   626 H2O + 313 ATP + 313 GTP + 5 L-Tyrosyl-tRNA(Tyr) + 9 L-Alanyl-tRNA(Ala) + 11 L-Arginyl-tRNA(Arg) + 9 L-Asparaginyl-tRNA(Asn) + L-Cysteinyl-tRNA(Cys) + 7 L-Glutaminyl-tRNA(Gln) + 9 Glycyl-tRNA(Gly) + 2 L-Histidyl-tRNA(His) + 12 L-Isoleucyl-tRNA(Ile) + 11 L-Leucyl-tRNA(Leu) + 7 L-Lysine-tRNA (Lys) + 4 L-Methionyl-tRNA (Met) + 5 L-Phenylalanyl-tRNA(Phe) + 6 L-Prolyl-tRNA(Pro) + 7 L-Seryl-tRNA(Ser) + 10 L-Threonyl-tRNA(Thr) + L-Tryptophanyl-tRNA(Trp) + 7 L-Valyl-tRNA(Val) + 14 L-Aspartyl-tRNA(Asp) + 19 L-Glutamyl-tRNA(Glu) => 626 H+ + 626 Phosphate + 313 ADP + 313 GDP + 5 tRNA(Tyr) + 9 tRNA(Ala) + 11 tRNA(Arg) + 9 tRNA(Asn) + tRNA(Cys) + 7 tRNA(Gln) + 9 tRNA(Gly) + 2 tRNA(His) + 12 tRNA(Ile) + 11 tRNA(Leu) + 7 tRNA(Lys) + 4 tRNA(Met) + 5 tRNA(Phe) + 6 tRNA(Pro) + 7 tRNA(Ser) + 10 tRNA(Thr) + tRNA(Trp) + 7 tRNA(Val) + 14 tRNA(Asp) + 19 tRNA (Glu) + PAS_chr2-2_0434_peptide  (cytoplasm)